A KEGG organism pathway
Organism: Candidatus Kinetoplastidibacterium desouzai (Prokaryotes > Bacteria > Betaproteobacteria > Kinetoplastidibacterium) (part 3 of 3)
Derived from the reference map by orthology, which does not show that the pathway is active here.

[Further reactions]
1-Deoxy-D-xylulose 5-phosphate + Iminoglycine + Thiocarboxy-[sulfur-carrier protein] <=> 2-[(2R,5Z)-2-Carboxy-4-methylthiazol-5(2H)-ylidene]ethyl phosphate. 1-Deoxy-D-xylulose 5-phosphate + Iminoglycine + Thiocarboxy-[sulfur-carrier protein] <=> 2-[(2R,5Z)-2-Carboxy-4-methylthiazol-5(2H)-ylidene]ethyl phosphate + Sulfur-carrier protein + 2 H2O (R10247, EC 2.8.1.10). Catalysed by thiazole synthase: CDSE_0276.
Coproporphyrin III <=> Fe-coproporphyrin III. Fe-coproporphyrin III + 2 H+ <=> Coproporphyrin III + Fe2+ (R11329, EC 4.99.1.9). Catalysed by protoporphyrin/coproporphyrin ferrochelatase: CDSE_0823.
Nicotinate D-ribonucleotide <=> Deamino-NAD+. ATP + Nicotinate D-ribonucleotide <=> Diphosphate + Deamino-NAD+ (R03005, EC 2.7.7.18). Catalysed by nicotinate-nucleotide adenylyltransferase: CDSE_0436.
Deamino-NAD+ <=> NAD+. ATP + Deamino-NAD+ + L-Glutamine + H2O <=> AMP + Diphosphate + NAD+ + L-Glutamate (R00257, EC 6.3.5.1). Catalysed by NAD+ synthase (glutamine-hydrolysing): CDSE_0552.
Enzyme N6-(dihydrolipoyl)lysine <=> Enzyme N6-(lipoyl)lysine. Enzyme N6-(dihydrolipoyl)lysine + NAD+ <=> Enzyme N6-(lipoyl)lysine + NADH + H+ (R07618, EC 1.8.1.4). Catalysed by dihydrolipoyl dehydrogenase: CDSE_0549, CDSE_0710.
D-Mannose 6-phosphate <=> D-Mannose 1-phosphate (R01818, EC 5.4.2.8). Catalysed by phosphomannomutase / phosphoglucomutase: CDSE_0307.
D-Glyceraldehyde 3-phosphate + Pyruvate <=> 1-Deoxy-D-xylulose 5-phosphate. Pyruvate + D-Glyceraldehyde 3-phosphate <=> 1-Deoxy-D-xylulose 5-phosphate + CO2 (R05636, EC 2.2.1.7). Catalysed by 1-deoxy-D-xylulose-5-phosphate synthase: CDSE_0637.
Anthraniloyl-CoA <=> 2-Methylquinolin-4-ol. Anthraniloyl-CoA + 2 Malonyl-CoA <=> 2-Methylquinolin-4-ol + 3 CO2 + 3 CoA (R12049, EC 2.3.1.-). Catalysed by acyl carrier protein: CDSE_0740.
Indoleglycerol phosphate <=> Indole. Indoleglycerol phosphate <=> Indole + D-Glyceraldehyde 3-phosphate (R02340, EC 4.2.1.20). Catalysed by tryptophan synthase alpha chain: CDSE_0755; tryptophan synthase beta chain: CDSE_0756.
3-Methyl-2-oxobutanoic acid <=> 2-Dehydropantoate. 5,10-Methylenetetrahydrofolate + 3-Methyl-2-oxobutanoic acid + H2O <=> Tetrahydrofolate + 2-Dehydropantoate (R01226, EC 2.1.2.11). Catalysed by 3-methyl-2-oxobutanoate hydroxymethyltransferase: CDSE_0138.
Acetate <=> Acetyl-CoA. ATP + Acetate + CoA <=> AMP + Diphosphate + Acetyl-CoA (R00235, EC 6.2.1.1). Catalysed by acetyl-CoA synthetase: CDSE_0722.
IMP <=> Inosine. IMP + H2O <=> Inosine + Orthophosphate (R01126, EC 3.1.3.5). Catalysed by 5'/3'-nucleotidase: CDSE_0507.
AMP <=> Adenosine. AMP + H2O <=> Adenosine + Orthophosphate (R00183, EC 3.1.3.5). Catalysed by 5'/3'-nucleotidase: CDSE_0507.
Thiamin monophosphate <=> Thiamine. Thiamin monophosphate + H2O <=> Thiamine + Orthophosphate (R02135, EC 3.1.3.100). Catalysed by ribosome biogenesis GTPase / thiamine phosphate phosphatase: CDSE_0687.
L-Threonine <=> 2-Oxobutanoate. L-Threonine <=> 2-Oxobutanoate + Ammonia (R00996, EC 4.3.1.19). Catalysed by threonine dehydratase: CDSE_0079.
7,8-Dihydroneopterin 3'-triphosphate <=> 6-Pyruvoyltetrahydropterin. 7,8-Dihydroneopterin 3'-triphosphate <=> 6-Pyruvoyltetrahydropterin + Triphosphate (R04286, EC 4.2.3.12). Catalysed by 6-pyruvoyltetrahydropterin/6-carboxytetrahydropterin synthase: CDSE_0500.
Carbamoyl phosphate <=> L-Citrulline. Carbamoyl phosphate + L-Ornithine <=> Orthophosphate + L-Citrulline (R01398, EC 2.1.3.3). Catalysed by ornithine carbamoyltransferase: CDSE_0612.
(R)-Pantoate + beta-Alanine <=> Pantothenate. ATP + (R)-Pantoate + beta-Alanine <=> AMP + Diphosphate + Pantothenate (R02473, EC 6.3.2.1). Catalysed by pantoate--beta-alanine ligase: CDSE_0057.
L-Serine <=> Pyruvate. L-Serine <=> Pyruvate + Ammonia (R00220, EC 4.3.1.19). Catalysed by threonine dehydratase: CDSE_0079.
CDP-4-dehydro-6-deoxy-D-glucose <=> CDP-4-dehydro-3,6-dideoxy-D-glucose. CDP-4-dehydro-3,6-dideoxy-D-glucose + NAD+ + H2O <=> CDP-4-dehydro-6-deoxy-D-glucose + NADH + H+ (R03391, EC 1.17.1.1). Catalysed by CDP-4-dehydro-6-deoxyglucose reductase, E3: CDSE_0668.
CDP-4-dehydro-6-deoxy-D-glucose <=> CDP-4-dehydro-3,6-dideoxy-D-glucose. CDP-4-dehydro-3,6-dideoxy-D-glucose + NADP+ + H2O <=> CDP-4-dehydro-6-deoxy-D-glucose + NADPH + H+ (R03392, EC 1.17.1.1). Catalysed by CDP-4-dehydro-6-deoxyglucose reductase, E3: CDSE_0668.
1D-myo-Inositol 3-phosphate <=> myo-Inositol. 1D-myo-Inositol 3-phosphate + H2O <=> myo-Inositol + Orthophosphate (R01187, EC 3.1.3.25). Catalysed by myo-inositol-1(or 4)-monophosphatase: CDSE_0329, CDSE_0385.
L-Arginine <=> Agmatine. L-Arginine <=> Agmatine + CO2 (R00566, EC 4.1.1.19). Catalysed by arginine decarboxylase: CDSE_0304.
Dihydrolipoylprotein <=> Lipoylprotein. Dihydrolipoylprotein + NAD+ <=> Lipoylprotein + NADH + H+ (R03815, EC 1.8.1.4). Catalysed by dihydrolipoyl dehydrogenase: CDSE_0549, CDSE_0710.
1-Acyl-sn-glycerol 3-phosphate <=> Phosphatidate. Phosphatidate + CoA <=> 1-Acyl-sn-glycerol 3-phosphate + Acyl-CoA (R02241, EC 2.3.1.51). Catalysed by 1-acyl-sn-glycerol-3-phosphate acyltransferase: CDSE_0869.
GMP <=> Guanosine. GMP + H2O <=> Guanosine + Orthophosphate (R01227, EC 3.1.3.5). Catalysed by 5'/3'-nucleotidase: CDSE_0507.
3-Phosphonooxypyruvate <=> O-Phospho-L-serine. O-Phospho-L-serine + 2-Oxoglutarate <=> 3-Phosphonooxypyruvate + L-Glutamate (R04173, EC 2.6.1.52). Catalysed by phosphoserine aminotransferase: CDSE_0702.
Prephenate <=> L-Arogenate. Oxaloacetate + L-Arogenate <=> L-Aspartate + Prephenate (R01731, EC 2.6.1.57). Catalysed by aromatic-amino-acid transaminase: CDSE_0486.
L-Arogenate <=> L-Phenylalanine. L-Arogenate <=> L-Phenylalanine + H2O + CO2 (R00691, EC 4.2.1.51). Catalysed by chorismate mutase / prephenate dehydratase: CDSE_0701.
D-Glucose 1-phosphate <=> D-Glucose 6-phosphate (R08639, EC 5.4.2.2). Catalysed by phosphomannomutase / phosphoglucomutase: CDSE_0307.
Ubiquinone + NADH + H+ => Ubiquinol + NAD+. Ubiquinone + NADH + H+ + 4 H+ <=> Ubiquinol + NAD+ + 4 H+ (R11945, EC 7.1.1.2). Catalysed by NADH-quinone oxidoreductase subunit A: CDSE_0792; NADH-quinone oxidoreductase subunit B: CDSE_0791; NADH-quinone oxidoreductase subunit C: CDSE_0790; NADH-quinone oxidoreductase subunit D: CDSE_0789; NADH-quinone oxidoreductase subunit E: CDSE_0788; NADH-quinone oxidoreductase subunit F: CDSE_0787; NADH-quinone oxidoreductase subunit G: CDSE_0786; NADH-quinone oxidoreductase subunit H: CDSE_0785; NADH-quinone oxidoreductase subunit I: CDSE_0784; NADH-quinone oxidoreductase subunit J: CDSE_0783; NADH-quinone oxidoreductase subunit K: CDSE_0782; NADH-quinone oxidoreductase subunit L: CDSE_0780; NADH-quinone oxidoreductase subunit M: CDSE_0779; NADH-quinone oxidoreductase subunit N: CDSE_0778.
D-Ribose 5-phosphate <=> 5-Phospho-alpha-D-ribose 1-diphosphate. ATP + D-Ribose 5-phosphate <=> AMP + 5-Phospho-alpha-D-ribose 1-diphosphate (R01049, EC 2.7.6.1). Catalysed by ribose-phosphate pyrophosphokinase: CDSE_0315.
2-Oxoadipate <=> Glutaryl-CoA. 2-Oxoadipate + CoA + NAD+ <=> Glutaryl-CoA + CO2 + NADH + H+ (R01933, EC 1.2.1.-). Catalysed by dihydrolipoyl dehydrogenase: CDSE_0549, CDSE_0710; 2-oxoglutarate dehydrogenase E2 component (dihydrolipoamide succinyltransferase): CDSE_0712.
Malonyl-[acyl-carrier protein] + Hexadecanoyl-[acp] <=> 3-Oxostearoyl-[acp]. Hexadecanoyl-[acp] + Malonyl-[acyl-carrier protein] <=> 3-Oxostearoyl-[acp] + Acyl-carrier protein + CO2 (R07762, EC 2.3.1.179). Catalysed by 3-oxoacyl-[acyl-carrier-protein] synthase II: CDSE_0739.
3-Oxostearoyl-[acp] <=> (3R)-3-Hydroxyoctadecanoyl-[acyl-carrier protein]. 3-Oxostearoyl-[acp] + NADPH + H+ <=> (3R)-3-Hydroxyoctadecanoyl-[acyl-carrier protein] + NADP+ (R07763, EC 1.1.1.100). Catalysed by 3-oxoacyl-[acyl-carrier protein] reductase: CDSE_0741.
(3R)-3-Hydroxyoctadecanoyl-[acyl-carrier protein] <=> (2E)-Octadecenoyl-[acp]. (3R)-3-Hydroxyoctadecanoyl-[acyl-carrier protein] <=> (2E)-Octadecenoyl-[acp] + H2O (R07764, EC 2.3.1.-, 4.2.1.-). Catalysed by 3-hydroxyacyl-[acyl-carrier-protein] dehydratase: CDSE_0580.
(2E)-Octadecenoyl-[acp] <=> Octadecanoyl-[acyl-carrier protein]. (2E)-Octadecenoyl-[acp] + NADH + H+ <=> Octadecanoyl-[acyl-carrier protein] + NAD+ (R07765, EC 1.3.1.9). Catalysed by enoyl-[acyl-carrier protein] reductase I: CDSE_0021.
Octanoic acid <=> [Lipoyl-carrier protein E2]-N6-octanoyl-L-lysine. ATP + Octanoic acid + Lipoyl-carrier protein E2 <=> [Lipoyl-carrier protein E2]-N6-octanoyl-L-lysine + AMP + Diphosphate (R12429, EC 6.3.1.20). Catalysed by lipoate---protein ligase: CDSE_0596.
Retinol <=> Retinal. Retinol + NAD+ <=> Retinal + NADH + H+ (R02124, EC 1.1.1.1). Catalysed by alcohol dehydrogenase, propanol-preferring: CDSE_0605.
CoA <=> Acyl-carrier protein. CoA + Apo-[acyl-carrier protein] <=> Adenosine 3',5'-bisphosphate + Acyl-carrier protein (R01625, EC 2.7.8.7). Catalysed by holo-[acyl-carrier protein] synthase: CDSE_0412.
L-Glutamate <=> L-Glutamine. L-Glutamine + H2O <=> L-Glutamate + Ammonia (R00256, EC 6.3.5.5). Catalysed by carbamoyl-phosphate synthase large subunit: CDSE_0367; carbamoyl-phosphate synthase small subunit: CDSE_0366.
Acetate <=> Acetyl adenylate. ATP + Acetate <=> Diphosphate + Acetyl adenylate (R00316, EC 6.2.1.1). Catalysed by acetyl-CoA synthetase: CDSE_0722.
Acetyl adenylate <=> Acetyl-CoA. Acetyl adenylate + CoA <=> AMP + Acetyl-CoA (R00236, EC 6.2.1.1). Catalysed by acetyl-CoA synthetase: CDSE_0722.
Pyruvate <=> Acetyl-CoA. Pyruvate + CoA + NAD+ <=> Acetyl-CoA + CO2 + NADH + H+ (R00209, EC 1.2.1.104). Catalysed by pyruvate dehydrogenase E1 component: CDSE_0547; dihydrolipoyl dehydrogenase: CDSE_0549, CDSE_0710; pyruvate dehydrogenase E2 component (dihydrolipoyllysine-residue acetyltransferase): CDSE_0548.
Pyruvate <=> (S)-Lactate. (S)-Lactate + NAD+ <=> Pyruvate + NADH + H+ (R00703, EC 1.1.1.27). Catalysed by L-lactate dehydrogenase: CDSE_0098.
D-Alanine <=> D-Alanyl-D-alanine. ATP + 2 D-Alanine <=> ADP + Orthophosphate + D-Alanyl-D-alanine (R01150, EC 6.3.2.4). Catalysed by D-alanine-D-alanine ligase: CDSE_0875.
L-Cysteine + [Enzyme]-cysteine <=> [Enzyme]-S-sulfanylcysteine. [Enzyme]-cysteine + L-Cysteine <=> [Enzyme]-S-sulfanylcysteine + L-Alanine (R07460, EC 2.8.1.7). Catalysed by cysteine desulfurase: CDSE_0490.
2-Oxoglutarate <=> Succinyl-CoA. 2-Oxoglutarate + CoA + NAD+ <=> Succinyl-CoA + CO2 + NADH + H+ (R08549, EC 1.2.1.105). Catalysed by 2-oxoglutarate dehydrogenase E1 component: CDSE_0714; dihydrolipoyl dehydrogenase: CDSE_0549, CDSE_0710; 2-oxoglutarate dehydrogenase E2 component (dihydrolipoamide succinyltransferase): CDSE_0712.
D-Phenylalanine <=> Phenylpyruvate. D-Phenylalanine + H2O + Quinone <=> Phenylpyruvate + Ammonia + Hydroquinone (R01374, EC 1.4.5.1). Catalysed by D-amino-acid dehydrogenase: CDSE_0667.
Itaconate <=> Itaconyl-CoA. ATP + Itaconate + CoA <=> ADP + Orthophosphate + Itaconyl-CoA (R02404, EC 6.2.1.5). Catalysed by succinyl-CoA synthetase alpha subunit: CDSE_0445; succinyl-CoA synthetase beta subunit: CDSE_0443.
GTP <=> Guanosine 3'-diphosphate 5'-triphosphate. ATP + GTP <=> AMP + Guanosine 3'-diphosphate 5'-triphosphate (R00429, EC 2.7.6.5). Catalysed by GTP pyrophosphokinase: CDSE_0757; GTP diphosphokinase / guanosine-3',5'-bis(diphosphate) 3'-diphosphatase: CDSE_0523.
Guanosine 3',5'-bis(diphosphate) <=> GDP. Guanosine 3',5'-bis(diphosphate) + H2O <=> GDP + Diphosphate (R00336, EC 3.1.7.2). Catalysed by GTP diphosphokinase / guanosine-3',5'-bis(diphosphate) 3'-diphosphatase: CDSE_0523.
Xanthosine 5'-phosphate <=> Xanthosine. Xanthosine 5'-phosphate + H2O <=> Xanthosine + Orthophosphate (R02719, EC 3.1.3.5). Catalysed by 5'/3'-nucleotidase: CDSE_0507.
dGTP <=> dGMP. dGTP + H2O <=> dGMP + Diphosphate (R01855, EC 3.6.1.-). Catalysed by XTP/dITP diphosphohydrolase: CDSE_0611.
dGTP <=> Deoxyguanosine. dGTP + H2O <=> Deoxyguanosine + Triphosphate (R01856, EC 3.1.5.1). Catalysed by dGTPase: CDSE_0142.
Deoxyguanosine <=> dGMP. dGMP + H2O <=> Deoxyguanosine + Orthophosphate (R01968, EC 3.1.3.5). Catalysed by 5'/3'-nucleotidase: CDSE_0507.
Dihydrofolate <=> Folate. Dihydrofolate + NAD+ <=> Folate + NADH + H+ (R02235, EC 1.5.1.3). Catalysed by dihydrofolate reductase: CDSE_0305.
Folate <=> Tetrahydrofolate. Tetrahydrofolate + 2 NAD+ <=> Folate + 2 NADH + 2 H+ (R00937, EC 1.5.1.3). Catalysed by dihydrofolate reductase: CDSE_0305.
Folinic acid <=> 5,10-Methenyltetrahydrofolate. ATP + Folinic acid + H+ <=> ADP + Orthophosphate + 5,10-Methenyltetrahydrofolate (R02301, EC 6.3.3.2). Catalysed by 5-formyltetrahydrofolate cyclo-ligase: CDSE_0116.
Tetrahydrofolate <=> 10-Formyltetrahydrofolate. L-Methionyl-tRNA + 10-Formyltetrahydrofolate <=> Tetrahydrofolate + N-Formylmethionyl-tRNA (R03940, EC 2.1.2.9). Catalysed by methionyl-tRNA formyltransferase: CDSE_0075.
Tetrahydrofolate <=> 5,10-Methenyltetrahydrofolate. 5'-Phosphoribosylglycinamide + 5,10-Methenyltetrahydrofolate + H2O <=> 5'-Phosphoribosyl-N-formylglycinamide + Tetrahydrofolate (R04326, EC 2.1.2.2). Catalysed by phosphoribosylglycinamide formyltransferase 1: CDSE_0472.
Folate <=> Tetrahydrofolate. Tetrahydrofolate + 2 NADP+ <=> Folate + 2 NADPH + 2 H+ (R00940, EC 1.5.1.3). Catalysed by dihydrofolate reductase: CDSE_0305.
Dihydrofolate <=> Folate. Dihydrofolate + NADP+ <=> Folate + NADPH + H+ (R02236, EC 1.5.1.3). Catalysed by dihydrofolate reductase: CDSE_0305.
P1,P4-Bis(5'-adenosyl)tetraphosphate <=> ADP. P1,P4-Bis(5'-adenosyl)tetraphosphate + H2O <=> 2 ADP (R00125, EC 3.6.1.41). Catalysed by bis(5'-nucleosyl)-tetraphosphatase (symmetrical): CDSE_0052.
AMP <=> Adenine. AMP + H2O <=> Adenine + D-Ribose 5-phosphate (R00182, EC 3.2.2.4). Catalysed by AMP nucleosidase: CDSE_0527.
dADP <=> dAMP. ATP + dAMP <=> ADP + dADP (R01547, EC 2.7.4.3). Catalysed by adenylate kinase: CDSE_0531.
dAMP <=> Deoxyadenosine. dAMP + H2O <=> Deoxyadenosine + Orthophosphate (R02088, EC 3.1.3.5). Catalysed by 5'/3'-nucleotidase: CDSE_0507.
Dimethylallyl diphosphate <=> tRNA containing 6-isopentenyladenosine. Dimethylallyl diphosphate + tRNA adenine <=> Diphosphate + tRNA containing 6-isopentenyladenosine (R01122, EC 2.5.1.75). Catalysed by tRNA dimethylallyltransferase: CDSE_0858.
D-Fructose 1-phosphate <=> Glycerone phosphate. D-Fructose 1-phosphate <=> Glycerone phosphate + D-Glyceraldehyde (R02568, EC 4.1.2.13). Catalysed by fructose-bisphosphate aldolase, class II: CDSE_0351.
CMP <=> Cytidine. CMP + H2O <=> Cytidine + Orthophosphate (R00511, EC 3.1.3.5). Catalysed by 5'/3'-nucleotidase: CDSE_0507.
CDP <=> CMP. ATP + CMP <=> ADP + CDP (R00512, EC 2.7.4.25). Catalysed by CMP/dCMP kinase: CDSE_0697.
dCTP <=> dUTP. dCTP + H2O <=> dUTP + Ammonia (R02325, EC 3.5.4.13). Catalysed by dCTP deaminase: CDSE_0303.
dUDP <=> dUMP. ATP + dUMP <=> ADP + dUDP (R02098, EC 2.7.4.9). Catalysed by dTMP kinase: CDSE_0593.
L-Serine <=> 5,10-Methylenetetrahydromethanopterin. L-Serine + 5,6,7,8-Tetrahydromethanopterin <=> 5,10-Methylenetetrahydromethanopterin + Glycine + H2O (R09099, EC 2.1.2.1). Catalysed by glycine hydroxymethyltransferase: CDSE_0028.
Uroporphyrinogen I <=> Coproporphyrinogen I. Uroporphyrinogen I <=> Coproporphyrinogen I + 4 CO2 (R04972, EC 4.1.1.37). Catalysed by uroporphyrinogen decarboxylase: CDSE_0269.
alpha-D-Ribose 1-phosphate <=> D-Ribose 5-phosphate (R01057, EC 5.4.2.2). Catalysed by phosphomannomutase / phosphoglucomutase: CDSE_0307.
UMP <=> Uridine. UMP + H2O <=> Uridine + Orthophosphate (R00963, EC 3.1.3.5). Catalysed by 5'/3'-nucleotidase: CDSE_0507.
Thiamin diphosphate <=> Thiamin monophosphate. Thiamin diphosphate + H2O <=> Thiamin monophosphate + Orthophosphate (R00615, EC 3.6.1.-). Catalysed by ribosome biogenesis GTPase / thiamine phosphate phosphatase: CDSE_0687.
Thiamin diphosphate <=> Thiamin triphosphate. Thiamin diphosphate + ADP <=> Thiamin triphosphate + AMP (R11319, EC 2.7.4.3). Catalysed by adenylate kinase: CDSE_0531.
Inositol 1-phosphate <=> myo-Inositol. Inositol 1-phosphate + H2O <=> myo-Inositol + Orthophosphate (R01185, EC 3.1.3.25). Catalysed by myo-inositol-1(or 4)-monophosphatase: CDSE_0329, CDSE_0385.
Links Ubiquinol and Ubiquinone. 2 Ubiquinol + Oxygen + 4 H+ <=> 2 Ubiquinone + 2 H2O + 4 H+ (R11325, EC 7.1.1.7). Catalysed by cytochrome bd ubiquinol oxidase subunit I: CDSE_0085; cytochrome bd ubiquinol oxidase subunit II: CDSE_0084.
meso-2,6-Diaminoheptanedioate <=> UDP-N-acetylmuramoyl-L-alanyl-gamma-D-glutamyl-meso-2,6-diaminopimelate. ATP + UDP-N-acetylmuramoyl-L-alanyl-D-glutamate + meso-2,6-Diaminoheptanedioate <=> ADP + Orthophosphate + UDP-N-acetylmuramoyl-L-alanyl-gamma-D-glutamyl-meso-2,6-diaminopimelate (R02788, EC 6.3.2.13). Catalysed by MurE/MurF fusion protein: CDSE_0880.
UDP-N-acetylmuramoyl-L-alanyl-gamma-D-glutamyl-meso-2,6-diaminopimelate <=> UDP-N-acetylmuramoyl-L-alanyl-D-glutamyl-6-carboxy-L-lysyl-D-alanyl-D-alanine. ATP + UDP-N-acetylmuramoyl-L-alanyl-gamma-D-glutamyl-meso-2,6-diaminopimelate + D-Alanyl-D-alanine <=> ADP + Orthophosphate + UDP-N-acetylmuramoyl-L-alanyl-D-glutamyl-6-carboxy-L-lysyl-D-alanyl-D-alanine (R04617, EC 6.3.2.10). Catalysed by MurE/MurF fusion protein: CDSE_0880.
UDP-N-acetylmuramoyl-L-alanyl-D-glutamyl-6-carboxy-L-lysyl-D-alanyl-D-alanine <=> Undecaprenyl-diphospho-N-acetylmuramoyl-L-alanyl-D-glutamyl-meso-2,6-diaminopimeloyl-D-alanyl-D-alanine. UDP-N-acetylmuramoyl-L-alanyl-D-glutamyl-6-carboxy-L-lysyl-D-alanyl-D-alanine + di-trans,poly-cis-Undecaprenyl phosphate <=> UMP + Undecaprenyl-diphospho-N-acetylmuramoyl-L-alanyl-D-glutamyl-meso-2,6-diaminopimeloyl-D-alanyl-D-alanine (R05630, EC 2.7.8.13). Catalysed by phospho-N-acetylmuramoyl-pentapeptide-transferase: CDSE_0879.
Undecaprenyl-diphospho-N-acetylmuramoyl-L-alanyl-D-glutamyl-meso-2,6-diaminopimeloyl-D-alanyl-D-alanine <=> Undecaprenyl-diphospho-N-acetylmuramoyl-(N-acetylglucosamine)-L-alanyl-D-glutamyl-meso-2,6-diaminopimeloyl-D-alanyl-D-alanine. Undecaprenyl-diphospho-N-acetylmuramoyl-L-alanyl-D-glutamyl-meso-2,6-diaminopimeloyl-D-alanyl-D-alanine + UDP-N-acetyl-alpha-D-glucosamine <=> Undecaprenyl-diphospho-N-acetylmuramoyl-(N-acetylglucosamine)-L-alanyl-D-glutamyl-meso-2,6-diaminopimeloyl-D-alanyl-D-alanine + UDP (R05032, EC 2.4.1.227). Catalysed by UDP-N-acetylglucosamine--N-acetylmuramyl-(pentapeptide) pyrophosphoryl-undecaprenol N-acetylglucosamine transferase: CDSE_0877.
Nicotinate D-ribonucleotide <=> Nicotinate. Nicotinate D-ribonucleotide + Diphosphate + ADP + Orthophosphate <=> Nicotinate + 5-Phospho-alpha-D-ribose 1-diphosphate + ATP + H2O + H+ (R01724, EC 6.3.4.21). Catalysed by nicotinate phosphoribosyltransferase: CDSE_0758.
Nicotinate <=> Nicotinamide. Nicotinamide + H2O <=> Nicotinate + Ammonia (R01268, EC 3.5.1.19). Catalysed by nicotinamidase/pyrazinamidase: CDSE_0209.
Nicotinate D-ribonucleotide <=> Nicotinate D-ribonucleoside. Nicotinate D-ribonucleotide + H2O <=> Nicotinate D-ribonucleoside + Orthophosphate (R03346, EC 3.1.3.5). Catalysed by 5'/3'-nucleotidase: CDSE_0507.
NAD+ <=> NADP+. ATP + NAD+ <=> ADP + NADP+ (R00104, EC 2.7.1.23). Catalysed by NAD+ kinase: CDSE_0825.
dGDP <=> dGMP. ATP + dGMP <=> ADP + dGDP (R02090, EC 2.7.4.8). Catalysed by guanylate kinase: CDSE_0526.
dCDP <=> dCMP. ATP + dCMP <=> ADP + dCDP (R01665, EC 2.7.4.25). Catalysed by CMP/dCMP kinase: CDSE_0697.
Indole <=> L-Tryptophan. L-Serine + Indole <=> L-Tryptophan + H2O (R00674, EC 4.2.1.20). Catalysed by tryptophan synthase alpha chain: CDSE_0755; tryptophan synthase beta chain: CDSE_0756.
Pyridoxal phosphate <=> Pyridoxamine phosphate. Pyridoxamine phosphate + H2O + Oxygen <=> Pyridoxal phosphate + Ammonia + Hydrogen peroxide (R00277, EC 1.4.3.5). Catalysed by pyridoxamine 5'-phosphate oxidase: CDSE_0853.
Thymidine <=> dTMP. dTMP + H2O <=> Thymidine + Orthophosphate (R01569, EC 3.1.3.5). Catalysed by 5'/3'-nucleotidase: CDSE_0507.
Biotin <=> Biotinyl-5'-AMP. ATP + Biotin <=> Diphosphate + Biotinyl-5'-AMP (R01074, EC 6.3.4.15). Catalysed by BirA family transcriptional regulator, biotin operon repressor / biotin---[acetyl-CoA-carboxylase] ligase: CDSE_0132.
Biotinyl-5'-AMP <=> Holo-[carboxylase]. Biotinyl-5'-AMP + Apo-[carboxylase] <=> AMP + Holo-[carboxylase] (R05145, EC 6.3.4.15). Catalysed by BirA family transcriptional regulator, biotin operon repressor / biotin---[acetyl-CoA-carboxylase] ligase: CDSE_0132.
HCO3- <=> CO2. HCO3- + H+ <=> CO2 + H2O (R10092, EC 4.2.1.1). Catalysed by carbonic anhydrase: CDSE_0287.
Tetrahydrobiopterin <=> 7,8-Dihydrobiopterin. Tetrahydrobiopterin + NADP+ <=> 7,8-Dihydrobiopterin + NADPH + H+ (R11765, EC 1.5.1.3). Catalysed by dihydrofolate reductase: CDSE_0305.
Propanoate <=> Propanoyl-CoA. ATP + Propanoate + CoA <=> AMP + Diphosphate + Propanoyl-CoA (R00925, EC 6.2.1.1). Catalysed by acetyl-CoA synthetase: CDSE_0722.
myo-Inositol 4-phosphate <=> myo-Inositol. myo-Inositol 4-phosphate + H2O <=> myo-Inositol + Orthophosphate (R01186, EC 3.1.3.25). Catalysed by myo-inositol-1(or 4)-monophosphatase: CDSE_0329, CDSE_0385.
3,4-Dihydroxymandelaldehyde <=> 3,4-Dihydroxyphenylethyleneglycol. 3,4-Dihydroxyphenylethyleneglycol + NAD+ <=> 3,4-Dihydroxymandelaldehyde + NADH + H+ (R04880, EC 1.1.1.1). Catalysed by alcohol dehydrogenase, propanol-preferring: CDSE_0605.
sn-Glycerol 3-phosphate <=> Glycerone phosphate. sn-Glycerol 3-phosphate + NAD+ <=> Glycerone phosphate + NADH + H+ (R00842, EC 1.1.1.94). Catalysed by glycerol-3-phosphate dehydrogenase (NAD(P)+): CDSE_0069.
sn-Glycerol 3-phosphate <=> Glycerone phosphate. sn-Glycerol 3-phosphate + NADP+ <=> Glycerone phosphate + NADPH + H+ (R00844, EC 1.1.1.94). Catalysed by glycerol-3-phosphate dehydrogenase (NAD(P)+): CDSE_0069.
sn-Glycerol 3-phosphate <=> 1-Acyl-sn-glycerol 3-phosphate. Acyl phosphate + sn-Glycerol 3-phosphate <=> 1-Acyl-sn-glycerol 3-phosphate + Orthophosphate (R12241, EC 2.3.1.275). Catalysed by acyl phosphate:glycerol-3-phosphate acyltransferase: CDSE_0506.
Phosphatidylglycerophosphate <=> Phosphatidylglycerol. Phosphatidylglycerophosphate + H2O <=> Phosphatidylglycerol + Orthophosphate (R02029, EC 3.1.3.27). Catalysed by phosphatidylglycerophosphatase A: CDSE_0520.
CDP-diacylglycerol + Phosphatidylglycerol <=> Cardiolipin. Phosphatidylglycerol + CDP-diacylglycerol <=> Cardiolipin + CMP (R02030, EC 2.7.8.41). Catalysed by cardiolipin synthase (CMP-forming): CDSE_0414.
Cys-Gly <=> Glycine + L-Cysteine. Cys-Gly + H2O <=> L-Cysteine + Glycine (R00899, EC 3.4.11.1, 3.4.11.2). Catalysed by leucyl aminopeptidase: CDSE_0728; aminopeptidase N: CDSE_0622.
R-S-Cysteinylglycine <=> S-Substituted L-cysteine. R-S-Cysteinylglycine + H2O <=> S-Substituted L-cysteine + Glycine (R04951, EC 3.4.11.1, 3.4.11.2). Catalysed by leucyl aminopeptidase: CDSE_0728; aminopeptidase N: CDSE_0622.
ITP <=> IMP. ITP + H2O <=> IMP + Diphosphate (R00720, EC 3.6.1.66). Catalysed by XTP/dITP diphosphohydrolase: CDSE_0611.
ITP <=> IDP. ATP + IDP <=> ADP + ITP (R00722, EC 2.7.4.6). Catalysed by nucleoside-diphosphate kinase: CDSE_0659.
Ethanol <=> Acetaldehyde. Ethanol + NAD+ <=> Acetaldehyde + NADH + H+ (R00754, EC 1.1.1.1). Catalysed by alcohol dehydrogenase, propanol-preferring: CDSE_0605.
Acyl-[acyl-carrier protein] <=> trans-2,3-Dehydroacyl-[acyl-carrier protein]. Acyl-[acyl-carrier protein] + NADP+ <=> trans-2,3-Dehydroacyl-[acyl-carrier protein] + NADPH + H+ (R01404, EC 1.3.1.10). Catalysed by enoyl-[acyl-carrier protein] reductase I: CDSE_0021.
Deoxycytidine <=> dCMP. dCMP + H2O <=> Deoxycytidine + Orthophosphate (R01664, EC 3.1.3.5). Catalysed by 5'/3'-nucleotidase: CDSE_0507.
Pyridoxal <=> Pyridoxamine. Pyridoxamine + H2O + Oxygen <=> Pyridoxal + Ammonia + Hydrogen peroxide (R01710, EC 1.4.3.5). Catalysed by pyridoxamine 5'-phosphate oxidase: CDSE_0853.
Pyridoxal <=> Pyridoxine. Pyridoxine + Oxygen <=> Pyridoxal + Hydrogen peroxide (R01711, EC 1.4.3.5). Catalysed by pyridoxamine 5'-phosphate oxidase: CDSE_0853.
(R)-S-Lactoylglutathione <=> (R)-Lactate. (R)-S-Lactoylglutathione + H2O <=> Glutathione + (R)-Lactate (R01736, EC 3.1.2.6). Catalysed by hydroxyacylglutathione hydrolase: CDSE_0018.
Nicotinamide-beta-riboside <=> Nicotinamide D-ribonucleotide. Nicotinamide D-ribonucleotide + H2O <=> Nicotinamide-beta-riboside + Orthophosphate (R02323, EC 3.1.3.5). Catalysed by 5'/3'-nucleotidase: CDSE_0507.
Nicotinamide D-ribonucleotide <=> NAD+. ATP + Nicotinamide D-ribonucleotide <=> Diphosphate + NAD+ (R00137, EC 2.7.7.18). Catalysed by nicotinate-nucleotide adenylyltransferase: CDSE_0436.
Deoxyuridine <=> dUMP. dUMP + H2O <=> Deoxyuridine + Orthophosphate (R02102, EC 3.1.3.5). Catalysed by 5'/3'-nucleotidase: CDSE_0507.
3-Oxoacyl-[acyl-carrier protein] <=> (3R)-3-Hydroxyacyl-[acyl-carrier protein]. (3R)-3-Hydroxyacyl-[acyl-carrier protein] + NADP+ <=> 3-Oxoacyl-[acyl-carrier protein] + NADPH + H+ (R02767, EC 1.1.1.100). Catalysed by 3-oxoacyl-[acyl-carrier protein] reductase: CDSE_0741.
(3R)-3-Hydroxyacyl-[acyl-carrier protein] <=> trans-2,3-Dehydroacyl-[acyl-carrier protein]. (3R)-3-Hydroxyacyl-[acyl-carrier protein] <=> trans-2,3-Dehydroacyl-[acyl-carrier protein] + H2O (R10208, EC 4.2.1.59). Catalysed by 3-hydroxyacyl-[acyl-carrier-protein] dehydratase: CDSE_0580.
UDP-N-acetylmuramoyl-L-alanine <=> UDP-N-acetylmuramoyl-L-alanyl-D-glutamate. ATP + UDP-N-acetylmuramoyl-L-alanine + D-Glutamate <=> ADP + Orthophosphate + UDP-N-acetylmuramoyl-L-alanyl-D-glutamate (R02783, EC 6.3.2.9). Catalysed by UDP-N-acetylmuramoylalanine--D-glutamate ligase: CDSE_0878.
UDPMurNAc(oyl-L-Ala-D-gamma-Glu-L-Lys-D-Ala-D-Ala) <=> MurAc(oyl-L-Ala-D-gamma-Glu-L-Lys-D-Ala-D-Ala)-diphospho-undecaprenol. UDPMurNAc(oyl-L-Ala-D-gamma-Glu-L-Lys-D-Ala-D-Ala) + di-trans,poly-cis-Undecaprenyl phosphate <=> UMP + MurAc(oyl-L-Ala-D-gamma-Glu-L-Lys-D-Ala-D-Ala)-diphospho-undecaprenol (R05629, EC 2.7.8.13). Catalysed by phospho-N-acetylmuramoyl-pentapeptide-transferase: CDSE_0879.
MurAc(oyl-L-Ala-D-gamma-Glu-L-Lys-D-Ala-D-Ala)-diphospho-undecaprenol <=> Undecaprenyl-diphospho-N-acetylmuramoyl-(N-acetylglucosamine)-L-alanyl-gamma-D-glutamyl-L-lysyl-D-alanyl-D-alanine. MurAc(oyl-L-Ala-D-gamma-Glu-L-Lys-D-Ala-D-Ala)-diphospho-undecaprenol + UDP-N-acetyl-alpha-D-glucosamine <=> Undecaprenyl-diphospho-N-acetylmuramoyl-(N-acetylglucosamine)-L-alanyl-gamma-D-glutamyl-L-lysyl-D-alanyl-D-alanine + UDP (R05662, EC 2.4.1.227). Catalysed by UDP-N-acetylglucosamine--N-acetylmuramyl-(pentapeptide) pyrophosphoryl-undecaprenol N-acetylglucosamine transferase: CDSE_0877.
XTP <=> Xanthosine 5'-phosphate. XTP + H2O <=> Xanthosine 5'-phosphate + Diphosphate (R02720, EC 3.6.1.66). Catalysed by XTP/dITP diphosphohydrolase: CDSE_0611.
Pantetheine <=> Pantetheine 4'-phosphate. ATP + Pantetheine <=> ADP + Pantetheine 4'-phosphate (R02971, EC 2.7.1.33). Catalysed by type III pantothenate kinase: CDSE_0133.
3-Mercaptolactate <=> Mercaptopyruvate. 3-Mercaptolactate + NAD+ <=> Mercaptopyruvate + NADH + H+ (R03104, EC 1.1.1.27). Catalysed by L-lactate dehydrogenase: CDSE_0098.
UDP-N-acetylmuramoyl-L-alanine <=> UDP-N-acetylmuramate. ATP + UDP-N-acetylmuramate + L-Alanine <=> ADP + Orthophosphate + UDP-N-acetylmuramoyl-L-alanine (R03193, EC 6.3.2.8). Catalysed by UDP-N-acetylmuramate--alanine ligase: CDSE_0876.
3'-AMP <=> Adenosine. 3'-AMP + H2O <=> Adenosine + Orthophosphate (R01562, EC 3.1.3.6). Catalysed by 5'/3'-nucleotidase: CDSE_0507.
3'-UMP <=> Uridine. 3'-UMP + H2O <=> Uridine + Orthophosphate (R01877, EC 3.1.3.6). Catalysed by 5'/3'-nucleotidase: CDSE_0507.
Carbamate <=> Carbamoyl phosphate. ATP + Carbamate <=> ADP + Carbamoyl phosphate (R01395, EC 6.3.5.5). Catalysed by carbamoyl-phosphate synthase large subunit: CDSE_0367; carbamoyl-phosphate synthase small subunit: CDSE_0366.
Glutaminyl-tRNA <=> L-Glutamine. ATP + L-Glutamine + tRNA(Gln) <=> AMP + Diphosphate + Glutaminyl-tRNA (R03652, EC 6.1.1.18). Catalysed by glutaminyl-tRNA synthetase: CDSE_0843.
Glutaminyl-tRNA <=> L-Glutamyl-tRNA(Gln). Glutaminyl-tRNA + L-Glutamate + Orthophosphate + ADP <=> L-Glutamyl-tRNA(Gln) + L-Glutamine + ATP + H2O (R03905, EC 6.3.5.7). Catalysed by aspartyl-tRNA(Asn)/glutamyl-tRNA(Gln) amidotransferase subunit A: CDSE_0105; aspartyl-tRNA(Asn)/glutamyl-tRNA(Gln) amidotransferase subunit B: CDSE_0106; aspartyl-tRNA(Asn)/glutamyl-tRNA(Gln) amidotransferase subunit C: CDSE_0104.
3'-CMP <=> Cytidine. 3'-CMP + H2O <=> Cytidine + Orthophosphate (R02370, EC 3.1.3.6). Catalysed by 5'/3'-nucleotidase: CDSE_0507.
L-Selenomethionine <=> Selenomethionyl-tRNA(Met). ATP + L-Selenomethionine + tRNA(Met) <=> AMP + Diphosphate + Selenomethionyl-tRNA(Met) (R04773, EC 6.1.1.10). Catalysed by methionyl-tRNA synthetase: CDSE_0298.
Guanosine 3'-phosphate <=> Guanosine. Guanosine 3'-phosphate + H2O <=> Guanosine + Orthophosphate (R02148, EC 3.1.3.6). Catalysed by 5'/3'-nucleotidase: CDSE_0507.
trans-3-Chloroallyl aldehyde <=> trans-3-Chloro-2-propene-1-ol. trans-3-Chloro-2-propene-1-ol + NAD+ <=> trans-3-Chloroallyl aldehyde + NADH + H+ (R05233, EC 1.1.1.1). Catalysed by alcohol dehydrogenase, propanol-preferring: CDSE_0605.
cis-3-Chloroallyl aldehyde <=> cis-3-Chloro-2-propene-1-ol. cis-3-Chloro-2-propene-1-ol + NAD+ <=> cis-3-Chloroallyl aldehyde + NADH + H+ (R05234, EC 1.1.1.1). Catalysed by alcohol dehydrogenase, propanol-preferring: CDSE_0605.
(R)-Lipoate <=> Lipoyl-AMP. ATP + (R)-Lipoate <=> Diphosphate + Lipoyl-AMP (R07770, EC 6.3.1.20). Catalysed by lipoate---protein ligase: CDSE_0596.
(S)-2-Aminobutanoate <=> gamma-L-Glutamyl-L-2-aminobutyrate. ATP + L-Glutamate + (S)-2-Aminobutanoate <=> ADP + Orthophosphate + gamma-L-Glutamyl-L-2-aminobutyrate (R10993, EC 6.3.2.2). Catalysed by glutamate---cysteine ligase: CDSE_0272.
gamma-L-Glutamyl-L-2-aminobutyrate <=> Ophthalmate. ATP + gamma-L-Glutamyl-L-2-aminobutyrate + Glycine <=> ADP + Orthophosphate + Ophthalmate (R10994, EC 6.3.2.3). Catalysed by glutathione synthase: CDSE_0464.
(R)-Lipoate <=> Enzyme N6-(lipoyl)lysine. ATP + (R)-Lipoate + [Lipoyl-carrier protein]-L-lysine <=> Protein N6-(lipoyl)lysine + AMP + Diphosphate (R11143, EC 6.3.1.20). Catalysed by lipoate---protein ligase: CDSE_0596.
H. pylori KDO2-lipid IVA <=> Stearoyl-KDO2-lipid IVA. Octadecanoyl-[acyl-carrier protein] + H. pylori KDO2-lipid IVA <=> Stearoyl-KDO2-lipid IVA + Acyl-carrier protein (R12193, EC 2.3.1.-). Catalysed by Kdo2-lipid IVA lauroyltransferase/acyltransferase: CDSE_0119.
Acyl-[acyl-carrier protein] <=> Acyl phosphate. Acyl-[acyl-carrier protein] + Orthophosphate <=> Acyl phosphate + Acyl-carrier protein (R12240, EC 2.3.1.274). Catalysed by phosphate acyltransferase: CDSE_0744.
(R)-Lipoate <=> Lipoylprotein. ATP + (R)-Lipoate + Glycine cleavage system H <=> Lipoylprotein + AMP + Diphosphate (R12433, EC 6.3.1.20). Catalysed by lipoate---protein ligase: CDSE_0596.
Dihydrolipoate <=> Dihydrolipoyl-AMP. ATP + Dihydrolipoate <=> Dihydrolipoyl-AMP + Diphosphate (R12434). Catalysed by lipoate---protein ligase: CDSE_0596.
Acyl-[acyl-carrier protein] + Malonyl-[acyl-carrier protein] <=> 3-Oxoacyl-[acyl-carrier protein] + CO2 + Acyl-carrier protein (R02768, EC 2.3.1.179). Catalysed by 3-oxoacyl-[acyl-carrier-protein] synthase II: CDSE_0739.

[Other genes on the map]
CDSE_0473: stearoyl-CoA desaturase (delta-9 desaturase) [K00507; EC 1.14.19.1]
CDSE_0261: F-type H+-transporting ATPase subunit a [K02108]
CDSE_0263: F-type H+-transporting ATPase subunit b [K02109]
CDSE_0262: F-type H+-transporting ATPase subunit c [K02110]
CDSE_0265: F-type H+-transporting ATPase subunit alpha [K02111; EC 7.1.2.2, 7.2.2.1]
CDSE_0267: F-type H+-transporting ATPase subunit beta [K02112; EC 7.1.2.2, 7.2.2.1]
CDSE_0264: F-type H+-transporting ATPase subunit delta [K02113]
CDSE_0268: F-type H+-transporting ATPase subunit epsilon [K02114]
CDSE_0266: F-type H+-transporting ATPase subunit gamma [K02115]
CDSE_0146: penicillin-binding protein 1A [K05366; EC 2.4.99.28, 3.4.16.4]
CDSE_0100: penicillin-binding protein 2 [K05515; EC 3.4.16.4]
CDSE_0129: penicillin-binding D-alanyl-D-alanine carboxypeptidase [K07258; EC 3.4.16.4]

This pathway is Metabolic pathways - Candidatus Kinetoplastidibacterium desouzai.
KEGG pathway kde01100

[Modules complete in this genome]
Shikimate pathway, phosphoenolpyruvate + erythrose-4P => chorismate (M00022)
Tryptophan biosynthesis, chorismate => tryptophan (M00023)
Phenylalanine biosynthesis, chorismate => phenylpyruvate => phenylalanine (M00024)
Tyrosine biosynthesis, chorismate => HPP => tyrosine (M00025)
Histidine biosynthesis, PRPP => histidine (M00026)
Ornithine biosynthesis, glutamate => ornithine (M00028)
De novo purine biosynthesis, PRPP + glutamine => IMP (M00048)
Adenine ribonucleotide biosynthesis, IMP => ADP,ATP (M00049)
Guanine ribonucleotide biosynthesis, IMP => GDP,GTP (M00050)
Pyrimidine ribonucleotide biosynthesis, UMP => UDP/UTP,CDP/CTP (M00052)
Deoxyribonucleotide biosynthesis, ADP/GDP/CDP/UDP => dATP/dGTP/dCTP/dUTP (M00053)
NADH:quinone oxidoreductase, prokaryotes (M00144)
PRPP biosynthesis, ribose-5P => PRPP (M00005)
Glutathione biosynthesis, glutamate => glutathione (M00118)
Pentose phosphate pathway, non-oxidative phase, fructose-6P => ribose-5P (M00007)
Lysine biosynthesis, succinyl-DAP pathway, aspartate => lysine (M00016)
Coenzyme A biosynthesis, pantothenate => CoA (M00120)
Heme biosynthesis, plants and bacteria, glutamate => heme (M00121)
F-type ATPase, prokaryotes and chloroplasts (M00157)
Leucine biosynthesis, 2-oxoisovalerate => 2-oxoisocaproate (M00432)
Fatty acid biosynthesis, initiation (M00082)
Fatty acid biosynthesis, elongation (M00083)
Pyruvate oxidation, pyruvate => acetyl-CoA (M00307)
Phosphatidylethanolamine (PE) biosynthesis, PA => PS => PE (M00093)
Pyrimidine deoxyribonucleotide biosynthesis, UDP => dTTP (M00938)
UDP-GlcNAc biosynthesis, prokaryotes, Fru-6P => UDP-GlcNAc (M00909)
UDP-MurNAc biosynthesis, Fru-6P => UDP-MurNAc (M00995)
PreQ1 biosynthesis, GTP => 7-Aminomethyl-7-deazaguanine (M00988)

[Related pathways]
Glycolysis / Gluconeogenesis; Citrate cycle (TCA cycle); Pentose phosphate pathway; Pentose and glucuronate interconversions; Fructose and mannose metabolism; Galactose metabolism; Fatty acid biosynthesis; Mycolic acid biosynthesis; Oxidative phosphorylation; Arginine biosynthesis; Purine metabolism; Pyrimidine metabolism; Alanine, aspartate and glutamate metabolism; Glycine, serine and threonine metabolism; Monobactam biosynthesis; Cysteine and methionine metabolism; Valine, leucine and isoleucine degradation; Valine, leucine and isoleucine biosynthesis; Lysine biosynthesis; Lysine degradation; Histidine metabolism; Tyrosine metabolism; Phenylalanine metabolism; Phenylalanine, tyrosine and tryptophan biosynthesis; Novobiocin biosynthesis; Selenocompound metabolism; D-Amino acid metabolism; Glutathione metabolism; Starch and sucrose metabolism; Amino sugar and nucleotide sugar metabolism; Streptomycin biosynthesis; Polyketide sugar unit biosynthesis; Lipopolysaccharide biosynthesis; O-Antigen nucleotide sugar biosynthesis; Peptidoglycan biosynthesis; Teichoic acid biosynthesis; Glycerolipid metabolism; Inositol phosphate metabolism; Glycerophospholipid metabolism; Pyruvate metabolism; Chloroalkane and chloroalkene degradation; Naphthalene degradation; Glyoxylate and dicarboxylate metabolism; Propanoate metabolism; C5-Branched dibasic acid metabolism; One carbon pool by folate; Methane metabolism; Carbon fixation by Calvin cycle; Other carbon fixation pathways; Thiamine metabolism; Riboflavin metabolism; Vitamin B6 metabolism; Nicotinate and nicotinamide metabolism; Pantothenate and CoA biosynthesis; Biotin metabolism; Lipoic acid metabolism; Folate biosynthesis; Porphyrin metabolism; Terpenoid backbone biosynthesis; Carotenoid biosynthesis; Biosynthesis of various plant secondary metabolites; Biosynthesis of unsaturated fatty acids
